AGORA 1.03 Streptococcus infantis ATCC 700779: Tryptophan metabolism
Organism: Streptococcus infantis ATCC 700779
11 reactions and 9 genes.

reaction | equation | compartment | EC | gene rule | PMID
5HLTDL: 5-Hydroxy-L-Tryptophan Decarboxy-Lyase | 5-hydroxy-L-tryptophan + proton → carbon dioxide + serotonin(1+) | cytosol | 4.1.1.28 | g.3632.peg.946 | -
5HXKYNDCL: 5-Hydroxykynurenamine Decarboxy-Lyase | 5-hydroxykynurenine + proton → 5-Hydroxykynurenamine + carbon dioxide | cytosol | 4.1.1.28 | g.3632.peg.946 | -
ANS: anthranilate synthase | chorismate + L-glutamine → anthranilate + L-glutamate(1-) + proton + pyruvate | cytosol | 4.1.3.27 | 889204.3.peg.235 or 889204.3.peg.236 | -
ANPRT: anthranilate phosphoribosyltransferase | anthranilate + 5-Phospho-alpha-D-ribose 1-diphosphate → Diphosphate + N-(5-Phospho-D-ribosyl)anthranilate | cytosol | 2.4.2.18 | 889204.3.peg.234 | -
PRAI: phosphoribosylanthranilate isomerase | N-(5-Phospho-D-ribosyl)anthranilate ⇌ 1-(2-Carboxyphenylamino)-1-deoxy-D-ribulose 5-phosphate | cytosol | 5.3.1.24 | 889204.3.peg.232 | -
IGPS: indole-3-glycerol-phosphate synthase | 1-(2-Carboxyphenylamino)-1-deoxy-D-ribulose 5-phosphate + proton → C-(3-Indolyl)-glycerol 3-phosphate + carbon dioxide + Water | cytosol | 4.1.1.48 | 889204.3.peg.233 | -
TRPS1: tryptophan synthase (indoleglycerol phosphate) | C-(3-Indolyl)-glycerol 3-phosphate + L-serine → Glyceraldehyde 3-phosphate + Water + L-tryptophan | cytosol | 4.2.1.20 | 889204.3.peg.230 or 889204.3.peg.231 or 889204.3.peg.237 | -
LTDCL: L-Tryptophan Decarboxy-Lyase | proton + L-tryptophan → carbon dioxide + tryptaminium | cytosol | 4.1.1.28 | g.3632.peg.946 | -
TRPS3: tryptophan synthase (indoleglycerol phosphate) | C-(3-Indolyl)-glycerol 3-phosphate → Glyceraldehyde 3-phosphate + Indole | cytosol | 4.1.2.8, 4.2.1.20 | 889204.3.peg.230 or 889204.3.peg.231 or 889204.3.peg.237 | -
TRPS2: tryptophan synthase (indole) | Indole + L-serine → Water + L-tryptophan | cytosol | 4.2.1.122, 4.2.1.20 | 889204.3.peg.230 or 889204.3.peg.231 or 889204.3.peg.237 | -
ANS2: anthranilate synthase 2 | chorismate + Ammonium → anthranilate + Water + proton + pyruvate | cytosol | 4.1.3.27 | 889204.3.peg.235 or 889204.3.peg.236 | -